Reactions with no subsystem in Saccharomyces cerevisiae S288C (part 60 of 120)
Subsystem of modelSCE_hLF (edkerk/pcSecYeastSpecies), a genome-scale metabolic model of Saccharomyces cerevisiae S288C. It holds 21266 reactions and 874 genes.

12789. lysoPC acyltransferase (1-16:0, 2-16:1), mitochondrial membrane
   1-acylglycerophosphocholine (16:0) + palmitoleoyl-CoA(4-) => phosphatidylcholine (1-16:0, 2-16:1) + CoA  (mitochondrial membrane)

12790. lysoPC acyltransferase (1-16:0, 2-18:1), mitochondrial membrane
   1-acylglycerophosphocholine (16:0) + oleoyl-CoA => phosphatidylcholine (1-16:0, 2-18:1) + CoA  (mitochondrial membrane)

12791. lysoPC acyltransferase (1-18:0, 2-16:1), mitochondrial membrane
   1-acylglycerophosphocholine (18:0) + palmitoleoyl-CoA(4-) => phosphatidylcholine (1-18:0, 2-16:1) + CoA  (mitochondrial membrane)

12792. lysoPC acyltransferase (1-18:0, 2-18:1), mitochondrial membrane
   1-acylglycerophosphocholine (18:0) + oleoyl-CoA => phosphatidylcholine (1-18:0, 2-18:1) + CoA  (mitochondrial membrane)

12793. CL synthase (1-16:1, 2-16:1, 3-16:1, 4-18:1), mitochondrial membrane
   CDP-diacylglycerol (1-16:1, 2-16:1) + phosphatidylglycerol (1-16:1, 2-18:1) => H+ + CMP + cardiolipin (1-16:1, 2-16:1, 3-16:1, 4-18:1)  (mitochondrial membrane)
   Genes: CRD1

12794. CL synthase (1-18:0, 2-16:1, 3-16:1, 4-18:1), mitochondrial membrane
   CDP-diacylglycerol (1-18:0, 2-16:1) + phosphatidylglycerol (1-16:1, 2-18:1) => H+ + CMP + cardiolipin (1-18:0, 2-16:1, 3-16:1, 4-18:1)  (mitochondrial membrane)
   Genes: CRD1

12795. CL synthase (1-18:1, 2-16:1, 3-16:1, 4-18:1), mitochondrial membrane
   CDP-diacylglycerol (1-18:1, 2-16:1) + phosphatidylglycerol (1-16:1, 2-18:1) => H+ + CMP + cardiolipin (1-18:1, 2-16:1, 3-16:1, 4-18:1)  (mitochondrial membrane)
   Genes: CRD1

12796. CL synthase (1-16:0, 2-18:1, 3-16:1, 4-18:1), mitochondrial membrane
   CDP-diacylglycerol (1-16:0, 2-18:1) + phosphatidylglycerol (1-16:1, 2-18:1) => H+ + CMP + cardiolipin (1-16:0, 2-18:1, 3-16:1, 4-18:1)  (mitochondrial membrane)
   Genes: CRD1

12797. CL synthase (1-16:1, 2-18:1, 3-16:1, 4-18:1), mitochondrial membrane
   CDP-diacylglycerol (1-16:1, 2-18:1) + phosphatidylglycerol (1-16:1, 2-18:1) => H+ + CMP + cardiolipin (1-16:1, 2-18:1, 3-16:1, 4-18:1)  (mitochondrial membrane)
   Genes: CRD1

12798. PG phospholipase C (1-16:1, 2-18:1), mitochondrial membrane
   H2O + phosphatidylglycerol (1-16:1, 2-18:1) => H+ + glycerol 3-phosphate + diglyceride (1-16:1, 2-18:1)  (mitochondrial membrane)
   Genes: PGC1

12799. phosphatidylglycerolphosphate synthase (1-16:0, 2-16:1), mitochondrial membrane
   CDP-diacylglycerol (1-16:0, 2-16:1) + glycerol 3-phosphate => H+ + CMP + 3-(3-sn-phosphatidyl)-sn-glycerol 1-phosphate (1-16:0, 2-16:1)  (mitochondrial membrane)
   Genes: PGS1

12800. PGP phosphatase (1-16:0, 2-16:1), mitochondrial membrane
   3-(3-sn-phosphatidyl)-sn-glycerol 1-phosphate (1-16:0, 2-16:1) + H2O => phosphatidylglycerol (1-16:0, 2-16:1) + phosphate  (mitochondrial membrane)
   Genes: GEP4

12801. CL synthase (1-16:0, 2-16:1, 3-16:0, 4-16:1), mitochondrial membrane
   CDP-diacylglycerol (1-16:0, 2-16:1) + phosphatidylglycerol (1-16:0, 2-16:1) => H+ + CMP + cardiolipin (1-16:0, 2-16:1, 3-16:0, 4-16:1)  (mitochondrial membrane)
   Genes: CRD1

12802. CL (1-16:0, 2-16:1, 3-16:0, 4-16:1) phospholipase (1-position), mitochondrial membrane
   H2O + cardiolipin (1-16:0, 2-16:1, 3-16:0, 4-16:1) => H+ + monolysocardiolipin (2-16:1, 3-16:0, 4-16:1) + palmitate  (mitochondrial membrane)
   Genes: CLD1

12803. CL (1-16:0, 2-16:1, 3-16:0, 4-16:1) phospholipase (3-position), mitochondrial membrane
   H2O + cardiolipin (1-16:0, 2-16:1, 3-16:0, 4-16:1) => H+ + palmitate + monolysocardiolipin (1-16:0, 2-16:1, 4-16:1)  (mitochondrial membrane)
   Genes: CLD1

12804. CL synthase (1-16:1, 2-16:1, 3-16:0, 4-16:1), mitochondrial membrane
   CDP-diacylglycerol (1-16:1, 2-16:1) + phosphatidylglycerol (1-16:0, 2-16:1) => H+ + CMP + cardiolipin (1-16:1, 2-16:1, 3-16:0, 4-16:1)  (mitochondrial membrane)
   Genes: CRD1

12805. CL synthase (1-18:0, 2-16:1, 3-16:0, 4-16:1), mitochondrial membrane
   CDP-diacylglycerol (1-18:0, 2-16:1) + phosphatidylglycerol (1-16:0, 2-16:1) => H+ + CMP + cardiolipin (1-18:0, 2-16:1, 3-16:0, 4-16:1)  (mitochondrial membrane)
   Genes: CRD1

12806. CL (1-18:0, 2-16:1, 3-16:0, 4-16:1) phospholipase (1-position), mitochondrial membrane
   H2O + cardiolipin (1-18:0, 2-16:1, 3-16:0, 4-16:1) => H+ + monolysocardiolipin (2-16:1, 3-16:0, 4-16:1) + stearate  (mitochondrial membrane)
   Genes: CLD1

12807. CL (1-18:0, 2-16:1, 3-16:0, 4-16:1) phospholipase (3-position), mitochondrial membrane
   H2O + cardiolipin (1-18:0, 2-16:1, 3-16:0, 4-16:1) => H+ + palmitate + monolysocardiolipin (1-18:0, 2-16:1, 4-16:1)  (mitochondrial membrane)
   Genes: CLD1

12808. CL synthase (1-18:1, 2-16:1, 3-16:0, 4-16:1), mitochondrial membrane
   CDP-diacylglycerol (1-18:1, 2-16:1) + phosphatidylglycerol (1-16:0, 2-16:1) => H+ + CMP + cardiolipin (1-18:1, 2-16:1, 3-16:0, 4-16:1)  (mitochondrial membrane)
   Genes: CRD1

12809. CL synthase (1-16:0, 2-18:1, 3-16:0, 4-16:1), mitochondrial membrane
   CDP-diacylglycerol (1-16:0, 2-18:1) + phosphatidylglycerol (1-16:0, 2-16:1) => H+ + CMP + cardiolipin (1-16:0, 2-18:1, 3-16:0, 4-16:1)  (mitochondrial membrane)
   Genes: CRD1

12810. CL (1-16:0, 2-18:1, 3-16:0, 4-16:1) phospholipase (1-position), mitochondrial membrane
   H2O + cardiolipin (1-16:0, 2-18:1, 3-16:0, 4-16:1) => H+ + palmitate + monolysocardiolipin (2-18:1, 3-16:0, 4-16:1)  (mitochondrial membrane)
   Genes: CLD1

12811. CL (1-16:0, 2-18:1, 3-16:0, 4-16:1) phospholipase (3-position), mitochondrial membrane
   H2O + cardiolipin (1-16:0, 2-18:1, 3-16:0, 4-16:1) => H+ + palmitate + monolysocardiolipin (1-16:0, 2-18:1, 4-16:1)  (mitochondrial membrane)
   Genes: CLD1

12812. CL synthase (1-16:1, 2-18:1, 3-16:0, 4-16:1), mitochondrial membrane
   CDP-diacylglycerol (1-16:1, 2-18:1) + phosphatidylglycerol (1-16:0, 2-16:1) => H+ + CMP + cardiolipin (1-16:1, 2-18:1, 3-16:0, 4-16:1)  (mitochondrial membrane)
   Genes: CRD1

12813. PG phospholipase C (1-16:0, 2-16:1), mitochondrial membrane
   H2O + phosphatidylglycerol (1-16:0, 2-16:1) => H+ + glycerol 3-phosphate + diglyceride (1-16:0, 2-16:1)  (mitochondrial membrane)
   Genes: PGC1

12814. phosphatidylglycerolphosphate synthase (1-16:1, 2-16:1), mitochondrial membrane
   CDP-diacylglycerol (1-16:1, 2-16:1) + glycerol 3-phosphate => H+ + CMP + 3-(3-sn-phosphatidyl)-sn-glycerol 1-phosphate (1-16:1, 2-16:1)  (mitochondrial membrane)
   Genes: PGS1

12815. PGP phosphatase (1-16:1, 2-16:1), mitochondrial membrane
   3-(3-sn-phosphatidyl)-sn-glycerol 1-phosphate (1-16:1, 2-16:1) + H2O => phosphate + phosphatidylglycerol (1-16:1, 2-16:1)  (mitochondrial membrane)
   Genes: GEP4

12816. CL synthase (1-16:0, 2-16:1, 3-16:1, 4-16:1), mitochondrial membrane
   CDP-diacylglycerol (1-16:0, 2-16:1) + phosphatidylglycerol (1-16:1, 2-16:1) => H+ + CMP + cardiolipin (1-16:0, 2-16:1, 3-16:1, 4-16:1)  (mitochondrial membrane)
   Genes: CRD1

12817. CL synthase (1-16:1, 2-16:1, 3-16:1, 4-16:1), mitochondrial membrane
   CDP-diacylglycerol (1-16:1, 2-16:1) + phosphatidylglycerol (1-16:1, 2-16:1) => H+ + CMP + cardiolipin (1-16:1, 2-16:1, 3-16:1, 4-16:1)  (mitochondrial membrane)
   Genes: CRD1

12818. CL synthase (1-18:0, 2-16:1, 3-16:1, 4-16:1), mitochondrial membrane
   CDP-diacylglycerol (1-18:0, 2-16:1) + phosphatidylglycerol (1-16:1, 2-16:1) => H+ + CMP + cardiolipin (1-18:0, 2-16:1, 3-16:1, 4-16:1)  (mitochondrial membrane)
   Genes: CRD1

12819. CL synthase (1-18:1, 2-16:1, 3-16:1, 4-16:1), mitochondrial membrane
   CDP-diacylglycerol (1-18:1, 2-16:1) + phosphatidylglycerol (1-16:1, 2-16:1) => H+ + CMP + cardiolipin (1-18:1, 2-16:1, 3-16:1, 4-16:1)  (mitochondrial membrane)
   Genes: CRD1

12820. CL synthase (1-16:0, 2-18:1, 3-16:1, 4-16:1), mitochondrial membrane
   CDP-diacylglycerol (1-16:0, 2-18:1) + phosphatidylglycerol (1-16:1, 2-16:1) => H+ + CMP + cardiolipin (1-16:0, 2-18:1, 3-16:1, 4-16:1)  (mitochondrial membrane)
   Genes: CRD1

12821. CL synthase (1-16:1, 2-18:1, 3-16:1, 4-16:1), mitochondrial membrane
   CDP-diacylglycerol (1-16:1, 2-18:1) + phosphatidylglycerol (1-16:1, 2-16:1) => H+ + CMP + cardiolipin (1-16:1, 2-18:1, 3-16:1, 4-16:1)  (mitochondrial membrane)
   Genes: CRD1

12822. PG phospholipase C (1-16:1, 2-16:1), mitochondrial membrane
   H2O + phosphatidylglycerol (1-16:1, 2-16:1) => H+ + glycerol 3-phosphate + diglyceride (1-16:1, 2-16:1)  (mitochondrial membrane)
   Genes: PGC1

12823. phosphatidylglycerolphosphate synthase (1-18:0, 2-16:1), mitochondrial membrane
   CDP-diacylglycerol (1-18:0, 2-16:1) + glycerol 3-phosphate => H+ + CMP + 3-(3-sn-phosphatidyl)-sn-glycerol 1-phosphate (1-18:0, 2-16:1)  (mitochondrial membrane)
   Genes: PGS1

12824. PGP phosphatase (1-18:0, 2-16:1), mitochondrial membrane
   3-(3-sn-phosphatidyl)-sn-glycerol 1-phosphate (1-18:0, 2-16:1) + H2O => phosphate + phosphatidylglycerol (1-18:0, 2-16:1)  (mitochondrial membrane)
   Genes: GEP4

12825. CL synthase (1-16:0, 2-16:1, 3-18:0, 4-16:1), mitochondrial membrane
   CDP-diacylglycerol (1-16:0, 2-16:1) + phosphatidylglycerol (1-18:0, 2-16:1) => H+ + CMP + cardiolipin (1-16:0, 2-16:1, 3-18:0, 4-16:1)  (mitochondrial membrane)
   Genes: CRD1

12826. CL (1-16:0, 2-16:1, 3-18:0, 4-16:1) phospholipase (1-position), mitochondrial membrane
   H2O + cardiolipin (1-16:0, 2-16:1, 3-18:0, 4-16:1) => H+ + palmitate + monolysocardiolipin (2-16:1, 3-18:0, 4-16:1)  (mitochondrial membrane)
   Genes: CLD1

12827. CL (1-16:0, 2-16:1, 3-18:0, 4-16:1) phospholipase (3-position), mitochondrial membrane
   H2O + cardiolipin (1-16:0, 2-16:1, 3-18:0, 4-16:1) => H+ + stearate + monolysocardiolipin (1-16:0, 2-16:1, 4-16:1)  (mitochondrial membrane)
   Genes: CLD1

12828. CL synthase (1-16:1, 2-16:1, 3-18:0, 4-16:1), mitochondrial membrane
   CDP-diacylglycerol (1-16:1, 2-16:1) + phosphatidylglycerol (1-18:0, 2-16:1) => H+ + CMP + cardiolipin (1-16:1, 2-16:1, 3-18:0, 4-16:1)  (mitochondrial membrane)
   Genes: CRD1

12829. CL synthase (1-18:0, 2-16:1, 3-18:0, 4-16:1), mitochondrial membrane
   CDP-diacylglycerol (1-18:0, 2-16:1) + phosphatidylglycerol (1-18:0, 2-16:1) => H+ + CMP + cardiolipin (1-18:0, 2-16:1, 3-18:0, 4-16:1)  (mitochondrial membrane)
   Genes: CRD1

12830. CL (1-18:0, 2-16:1, 3-18:0, 4-16:1) phospholipase (1-position), mitochondrial membrane
   H2O + cardiolipin (1-18:0, 2-16:1, 3-18:0, 4-16:1) => H+ + monolysocardiolipin (2-16:1, 3-18:0, 4-16:1) + stearate  (mitochondrial membrane)
   Genes: CLD1

12831. CL (1-18:0, 2-16:1, 3-18:0, 4-16:1) phospholipase (3-position), mitochondrial membrane
   H2O + cardiolipin (1-18:0, 2-16:1, 3-18:0, 4-16:1) => H+ + stearate + monolysocardiolipin (1-18:0, 2-16:1, 4-16:1)  (mitochondrial membrane)
   Genes: CLD1

12832. CL synthase (1-18:1, 2-16:1, 3-18:0, 4-16:1), mitochondrial membrane
   CDP-diacylglycerol (1-18:1, 2-16:1) + phosphatidylglycerol (1-18:0, 2-16:1) => H+ + CMP + cardiolipin (1-18:1, 2-16:1, 3-18:0, 4-16:1)  (mitochondrial membrane)
   Genes: CRD1

12833. CL synthase (1-16:0, 2-18:1, 3-18:0, 4-16:1), mitochondrial membrane
   CDP-diacylglycerol (1-16:0, 2-18:1) + phosphatidylglycerol (1-18:0, 2-16:1) => H+ + CMP + cardiolipin (1-16:0, 2-18:1, 3-18:0, 4-16:1)  (mitochondrial membrane)
   Genes: CRD1

12834. CL (1-16:0, 2-18:1, 3-18:0, 4-16:1) phospholipase (1-position), mitochondrial membrane
   H2O + cardiolipin (1-16:0, 2-18:1, 3-18:0, 4-16:1) => H+ + palmitate + monolysocardiolipin (2-18:1, 3-18:0, 4-16:1)  (mitochondrial membrane)
   Genes: CLD1

12835. CL (1-16:0, 2-18:1, 3-18:0, 4-16:1) phospholipase (3-position), mitochondrial membrane
   H2O + cardiolipin (1-16:0, 2-18:1, 3-18:0, 4-16:1) => H+ + stearate + monolysocardiolipin (1-16:0, 2-18:1, 4-16:1)  (mitochondrial membrane)
   Genes: CLD1

12836. CL synthase (1-16:1, 2-18:1, 3-18:0, 4-16:1), mitochondrial membrane
   CDP-diacylglycerol (1-16:1, 2-18:1) + phosphatidylglycerol (1-18:0, 2-16:1) => H+ + CMP + cardiolipin (1-16:1, 2-18:1, 3-18:0, 4-16:1)  (mitochondrial membrane)
   Genes: CRD1

12837. PG phospholipase C (1-18:0, 2-16:1), mitochondrial membrane
   H2O + phosphatidylglycerol (1-18:0, 2-16:1) => H+ + glycerol 3-phosphate + diglyceride (1-18:0, 2-16:1)  (mitochondrial membrane)
   Genes: PGC1

12838. phosphatidylglycerolphosphate synthase (1-18:1, 2-16:1), mitochondrial membrane
   CDP-diacylglycerol (1-18:1, 2-16:1) + glycerol 3-phosphate => H+ + CMP + 3-(3-sn-phosphatidyl)-sn-glycerol 1-phosphate (1-18:1, 2-16:1)  (mitochondrial membrane)
   Genes: PGS1

12839. PGP phosphatase (1-18:1, 2-16:1), mitochondrial membrane
   3-(3-sn-phosphatidyl)-sn-glycerol 1-phosphate (1-18:1, 2-16:1) + H2O => phosphate + phosphatidylglycerol (1-18:1, 2-16:1)  (mitochondrial membrane)
   Genes: GEP4

12840. CL synthase (1-16:0, 2-16:1, 3-18:1, 4-16:1), mitochondrial membrane
   CDP-diacylglycerol (1-16:0, 2-16:1) + phosphatidylglycerol (1-18:1, 2-16:1) => H+ + CMP + cardiolipin (1-16:0, 2-16:1, 3-18:1, 4-16:1)  (mitochondrial membrane)
   Genes: CRD1

12841. CL synthase (1-16:1, 2-16:1, 3-18:1, 4-16:1), mitochondrial membrane
   CDP-diacylglycerol (1-16:1, 2-16:1) + phosphatidylglycerol (1-18:1, 2-16:1) => H+ + CMP + cardiolipin (1-16:1, 2-16:1, 3-18:1, 4-16:1)  (mitochondrial membrane)
   Genes: CRD1

12842. CL synthase (1-18:0, 2-16:1, 3-18:1, 4-16:1), mitochondrial membrane
   CDP-diacylglycerol (1-18:0, 2-16:1) + phosphatidylglycerol (1-18:1, 2-16:1) => H+ + CMP + cardiolipin (1-18:0, 2-16:1, 3-18:1, 4-16:1)  (mitochondrial membrane)
   Genes: CRD1

12843. CL synthase (1-18:1, 2-16:1, 3-18:1, 4-16:1), mitochondrial membrane
   CDP-diacylglycerol (1-18:1, 2-16:1) + phosphatidylglycerol (1-18:1, 2-16:1) => H+ + CMP + cardiolipin (1-18:1, 2-16:1, 3-18:1, 4-16:1)  (mitochondrial membrane)
   Genes: CRD1

12844. CL synthase (1-16:0, 2-18:1, 3-18:1, 4-16:1), mitochondrial membrane
   CDP-diacylglycerol (1-16:0, 2-18:1) + phosphatidylglycerol (1-18:1, 2-16:1) => H+ + CMP + cardiolipin (1-16:0, 2-18:1, 3-18:1, 4-16:1)  (mitochondrial membrane)
   Genes: CRD1

12845. CL synthase (1-16:1, 2-18:1, 3-18:1, 4-16:1), mitochondrial membrane
   CDP-diacylglycerol (1-16:1, 2-18:1) + phosphatidylglycerol (1-18:1, 2-16:1) => H+ + CMP + cardiolipin (1-16:1, 2-18:1, 3-18:1, 4-16:1)  (mitochondrial membrane)
   Genes: CRD1

12846. PG phospholipase C (1-18:1, 2-16:1), mitochondrial membrane
   H2O + phosphatidylglycerol (1-18:1, 2-16:1) => H+ + glycerol 3-phosphate + diglyceride (1-18:1, 2-16:1)  (mitochondrial membrane)
   Genes: PGC1

12847. phosphatidylglycerolphosphate synthase (1-16:0, 2-18:1), mitochondrial membrane
   CDP-diacylglycerol (1-16:0, 2-18:1) + glycerol 3-phosphate => H+ + CMP + 3-(3-sn-phosphatidyl)-sn-glycerol 1-phosphate (1-16:0, 2-18:1)  (mitochondrial membrane)
   Genes: PGS1

12848. PGP phosphatase (1-16:0, 2-18:1), mitochondrial membrane
   3-(3-sn-phosphatidyl)-sn-glycerol 1-phosphate (1-16:0, 2-18:1) + H2O => phosphate + phosphatidylglycerol (1-16:0, 2-18:1)  (mitochondrial membrane)
   Genes: GEP4

12849. CL synthase (1-16:0, 2-16:1, 3-16:0, 4-18:1), mitochondrial membrane
   CDP-diacylglycerol (1-16:0, 2-16:1) + phosphatidylglycerol (1-16:0, 2-18:1) => H+ + CMP + cardiolipin (1-16:0, 2-16:1, 3-16:0, 4-18:1)  (mitochondrial membrane)
   Genes: CRD1

12850. CL (1-16:0, 2-16:1, 3-16:0, 4-18:1) phospholipase (1-position), mitochondrial membrane
   H2O + cardiolipin (1-16:0, 2-16:1, 3-16:0, 4-18:1) => H+ + palmitate + monolysocardiolipin (2-16:1, 3-16:0, 4-18:1)  (mitochondrial membrane)
   Genes: CLD1

12851. CL (1-16:0, 2-16:1, 3-16:0, 4-18:1) phospholipase (3-position), mitochondrial membrane
   H2O + cardiolipin (1-16:0, 2-16:1, 3-16:0, 4-18:1) => H+ + palmitate + monolysocardiolipin (1-16:0, 2-16:1, 4-18:1)  (mitochondrial membrane)
   Genes: CLD1

12852. CL synthase (1-16:1, 2-16:1, 3-16:0, 4-18:1), mitochondrial membrane
   CDP-diacylglycerol (1-16:1, 2-16:1) + phosphatidylglycerol (1-16:0, 2-18:1) => H+ + CMP + cardiolipin (1-16:1, 2-16:1, 3-16:0, 4-18:1)  (mitochondrial membrane)
   Genes: CRD1

12853. CL synthase (1-18:0, 2-16:1, 3-16:0, 4-18:1), mitochondrial membrane
   CDP-diacylglycerol (1-18:0, 2-16:1) + phosphatidylglycerol (1-16:0, 2-18:1) => H+ + CMP + cardiolipin (1-18:0, 2-16:1, 3-16:0, 4-18:1)  (mitochondrial membrane)
   Genes: CRD1

12854. CL (1-18:0, 2-16:1, 3-16:0, 4-18:1) phospholipase (1-position), mitochondrial membrane
   H2O + cardiolipin (1-18:0, 2-16:1, 3-16:0, 4-18:1) => H+ + monolysocardiolipin (2-16:1, 3-16:0, 4-18:1) + stearate  (mitochondrial membrane)
   Genes: CLD1

12855. CL (1-18:0, 2-16:1, 3-16:0, 4-18:1) phospholipase (3-position), mitochondrial membrane
   H2O + cardiolipin (1-18:0, 2-16:1, 3-16:0, 4-18:1) => H+ + palmitate + monolysocardiolipin (1-18:0, 2-16:1, 4-18:1)  (mitochondrial membrane)
   Genes: CLD1

12856. CL synthase (1-18:1, 2-16:1, 3-16:0, 4-18:1), mitochondrial membrane
   CDP-diacylglycerol (1-18:1, 2-16:1) + phosphatidylglycerol (1-16:0, 2-18:1) => H+ + CMP + cardiolipin (1-18:1, 2-16:1, 3-16:0, 4-18:1)  (mitochondrial membrane)
   Genes: CRD1

12857. CL synthase (1-16:0, 2-18:1, 3-16:0, 4-18:1), mitochondrial membrane
   CDP-diacylglycerol (1-16:0, 2-18:1) + phosphatidylglycerol (1-16:0, 2-18:1) => H+ + CMP + cardiolipin (1-16:0, 2-18:1, 3-16:0, 4-18:1)  (mitochondrial membrane)
   Genes: CRD1

12858. CL (1-16:0, 2-18:1, 3-16:0, 4-18:1) phospholipase (1-position), mitochondrial membrane
   H2O + cardiolipin (1-16:0, 2-18:1, 3-16:0, 4-18:1) => H+ + palmitate + monolysocardiolipin (2-18:1, 3-16:0, 4-18:1)  (mitochondrial membrane)
   Genes: CLD1

12859. CL (1-16:0, 2-18:1, 3-16:0, 4-18:1) phospholipase (3-position), mitochondrial membrane
   H2O + cardiolipin (1-16:0, 2-18:1, 3-16:0, 4-18:1) => H+ + palmitate + monolysocardiolipin (1-16:0, 2-18:1, 4-18:1)  (mitochondrial membrane)
   Genes: CLD1

12860. CL synthase (1-16:1, 2-18:1, 3-16:0, 4-18:1), mitochondrial membrane
   CDP-diacylglycerol (1-16:1, 2-18:1) + phosphatidylglycerol (1-16:0, 2-18:1) => H+ + CMP + cardiolipin (1-16:1, 2-18:1, 3-16:0, 4-18:1)  (mitochondrial membrane)
   Genes: CRD1

12861. PG phospholipase C (1-16:0, 2-18:1), mitochondrial membrane
   H2O + phosphatidylglycerol (1-16:0, 2-18:1) => H+ + glycerol 3-phosphate + diglyceride (1-16:0, 2-18:1)  (mitochondrial membrane)
   Genes: PGC1

12862. DGPP phosphatase (1-16:0, 2-16:1), vacuolar membrane
   H2O + 1,2-diacylglycerol 3-diphosphate (1-16:0, 2-16:1) => phosphatidate (1-16:0, 2-16:1) + phosphate + H+  (vacuolar membrane)
   Genes: DPP1

12863. PA kinase (1-16:0, 2-16:1), vacuolar membrane
   phosphatidate (1-16:0, 2-16:1) + ATP <=> ADP + 1,2-diacylglycerol 3-diphosphate (1-16:0, 2-16:1)  (vacuolar membrane)

12864. DGPP phosphatase (1-16:1, 2-16:1), vacuolar membrane
   H2O + 1,2-diacylglycerol 3-diphosphate (1-16:1, 2-16:1) => phosphate + phosphatidate (1-16:1, 2-16:1) + H+  (vacuolar membrane)
   Genes: DPP1

12865. PA kinase (1-16:1, 2-16:1), vacuolar membrane
   phosphatidate (1-16:1, 2-16:1) + ATP <=> ADP + 1,2-diacylglycerol 3-diphosphate (1-16:1, 2-16:1)  (vacuolar membrane)

12866. DGPP phosphatase (1-18:0, 2-16:1), vacuolar membrane
   H2O + 1,2-diacylglycerol 3-diphosphate (1-18:0, 2-16:1) => phosphate + phosphatidate (1-18:0, 2-16:1) + H+  (vacuolar membrane)
   Genes: DPP1

12867. PA kinase (1-18:0, 2-16:1), vacuolar membrane
   phosphatidate (1-18:0, 2-16:1) + ATP <=> ADP + 1,2-diacylglycerol 3-diphosphate (1-18:0, 2-16:1)  (vacuolar membrane)

12868. DGPP phosphatase (1-18:1, 2-16:1), vacuolar membrane
   H2O + 1,2-diacylglycerol 3-diphosphate (1-18:1, 2-16:1) => phosphate + phosphatidate (1-18:1, 2-16:1) + H+  (vacuolar membrane)
   Genes: DPP1

12869. PA kinase (1-18:1, 2-16:1), vacuolar membrane
   phosphatidate (1-18:1, 2-16:1) + ATP <=> ADP + 1,2-diacylglycerol 3-diphosphate (1-18:1, 2-16:1)  (vacuolar membrane)

12870. DGPP phosphatase (1-16:0, 2-18:1), vacuolar membrane
   H2O + 1,2-diacylglycerol 3-diphosphate (1-16:0, 2-18:1) => phosphate + phosphatidate (1-16:0, 2-18:1) + H+  (vacuolar membrane)
   Genes: DPP1

12871. PA kinase (1-16:0, 2-18:1), vacuolar membrane
   phosphatidate (1-16:0, 2-18:1) + ATP <=> ADP + 1,2-diacylglycerol 3-diphosphate (1-16:0, 2-18:1)  (vacuolar membrane)

12872. DGPP phosphatase (1-16:1, 2-18:1), vacuolar membrane
   H2O + 1,2-diacylglycerol 3-diphosphate (1-16:1, 2-18:1) => phosphate + phosphatidate (1-16:1, 2-18:1) + H+  (vacuolar membrane)
   Genes: DPP1

12873. PA kinase (1-16:1, 2-18:1), vacuolar membrane
   phosphatidate (1-16:1, 2-18:1) + ATP <=> ADP + 1,2-diacylglycerol 3-diphosphate (1-16:1, 2-18:1)  (vacuolar membrane)

12874. DGPP phosphatase (1-18:0, 2-18:1), vacuolar membrane
   H2O + 1,2-diacylglycerol 3-diphosphate (1-18:0, 2-18:1) => phosphate + phosphatidate (1-18:0, 2-18:1) + H+  (vacuolar membrane)
   Genes: DPP1

12875. PA kinase (1-18:0, 2-18:1), vacuolar membrane
   phosphatidate (1-18:0, 2-18:1) + ATP <=> ADP + 1,2-diacylglycerol 3-diphosphate (1-18:0, 2-18:1)  (vacuolar membrane)

12876. DGPP phosphatase (1-18:1, 2-18:1), vacuolar membrane
   H2O + 1,2-diacylglycerol 3-diphosphate (1-18:1, 2-18:1) => phosphate + phosphatidate (1-18:1, 2-18:1) + H+  (vacuolar membrane)
   Genes: DPP1

12877. PA kinase (1-18:1, 2-18:1), vacuolar membrane
   phosphatidate (1-18:1, 2-18:1) + ATP <=> ADP + 1,2-diacylglycerol 3-diphosphate (1-18:1, 2-18:1)  (vacuolar membrane)

12878. DGPP phosphatase (1-16:0, 2-16:1), Golgi membrane
   H2O + 1,2-diacylglycerol 3-diphosphate (1-16:0, 2-16:1) => phosphatidate (1-16:0, 2-16:1) + phosphate + H+  (Golgi membrane)
   Genes: LPP1

12879. PA kinase (1-16:0, 2-16:1), Golgi membrane
   phosphatidate (1-16:0, 2-16:1) + ATP <=> ADP + 1,2-diacylglycerol 3-diphosphate (1-16:0, 2-16:1)  (Golgi membrane)

12880. DGPP phosphatase (1-16:1, 2-16:1), Golgi membrane
   H2O + 1,2-diacylglycerol 3-diphosphate (1-16:1, 2-16:1) => phosphate + phosphatidate (1-16:1, 2-16:1) + H+  (Golgi membrane)
   Genes: LPP1

12881. PA kinase (1-16:1, 2-16:1), Golgi membrane
   phosphatidate (1-16:1, 2-16:1) + ATP <=> ADP + 1,2-diacylglycerol 3-diphosphate (1-16:1, 2-16:1)  (Golgi membrane)

12882. DGPP phosphatase (1-18:0, 2-16:1), Golgi membrane
   H2O + 1,2-diacylglycerol 3-diphosphate (1-18:0, 2-16:1) => phosphate + phosphatidate (1-18:0, 2-16:1) + H+  (Golgi membrane)
   Genes: LPP1

12883. PA kinase (1-18:0, 2-16:1), Golgi membrane
   phosphatidate (1-18:0, 2-16:1) + ATP <=> ADP + 1,2-diacylglycerol 3-diphosphate (1-18:0, 2-16:1)  (Golgi membrane)

12884. DGPP phosphatase (1-18:1, 2-16:1), Golgi membrane
   H2O + 1,2-diacylglycerol 3-diphosphate (1-18:1, 2-16:1) => phosphate + phosphatidate (1-18:1, 2-16:1) + H+  (Golgi membrane)
   Genes: LPP1

12885. PA kinase (1-18:1, 2-16:1), Golgi membrane
   phosphatidate (1-18:1, 2-16:1) + ATP <=> ADP + 1,2-diacylglycerol 3-diphosphate (1-18:1, 2-16:1)  (Golgi membrane)

12886. DGPP phosphatase (1-16:0, 2-18:1), Golgi membrane
   H2O + 1,2-diacylglycerol 3-diphosphate (1-16:0, 2-18:1) => phosphate + phosphatidate (1-16:0, 2-18:1) + H+  (Golgi membrane)
   Genes: LPP1

12887. PA kinase (1-16:0, 2-18:1), Golgi membrane
   phosphatidate (1-16:0, 2-18:1) + ATP <=> ADP + 1,2-diacylglycerol 3-diphosphate (1-16:0, 2-18:1)  (Golgi membrane)

12888. DGPP phosphatase (1-16:1, 2-18:1), Golgi membrane
   H2O + 1,2-diacylglycerol 3-diphosphate (1-16:1, 2-18:1) => phosphate + phosphatidate (1-16:1, 2-18:1) + H+  (Golgi membrane)
   Genes: LPP1

12889. PA kinase (1-16:1, 2-18:1), Golgi membrane
   phosphatidate (1-16:1, 2-18:1) + ATP <=> ADP + 1,2-diacylglycerol 3-diphosphate (1-16:1, 2-18:1)  (Golgi membrane)

12890. DGPP phosphatase (1-18:0, 2-18:1), Golgi membrane
   H2O + 1,2-diacylglycerol 3-diphosphate (1-18:0, 2-18:1) => phosphate + phosphatidate (1-18:0, 2-18:1) + H+  (Golgi membrane)
   Genes: LPP1

12891. PA kinase (1-18:0, 2-18:1), Golgi membrane
   phosphatidate (1-18:0, 2-18:1) + ATP <=> ADP + 1,2-diacylglycerol 3-diphosphate (1-18:0, 2-18:1)  (Golgi membrane)

12892. DGPP phosphatase (1-18:1, 2-18:1), Golgi membrane
   H2O + 1,2-diacylglycerol 3-diphosphate (1-18:1, 2-18:1) => phosphate + phosphatidate (1-18:1, 2-18:1) + H+  (Golgi membrane)
   Genes: LPP1

12893. PA kinase (1-18:1, 2-18:1), Golgi membrane
   phosphatidate (1-18:1, 2-18:1) + ATP <=> ADP + 1,2-diacylglycerol 3-diphosphate (1-18:1, 2-18:1)  (Golgi membrane)

12894. oxalate:CoA ligase (AMP-forming)
   CoA + ATP + Oxalate => AMP + diphosphate + Oxalyl-CoA  (peroxisome)
   Genes: PCS60

12895. oxalate:CoA ligase (AMP-forming)
   AMP + diphosphate + Oxalyl-CoA => CoA + ATP + Oxalate  (peroxisome)
   Genes: PCS60

12896. Putative aryl-alcohol dehydrogenase AAD3 (EC 1.1.1.-)
   NAD + 3-chlorobenzyl alcohol => H+ + NADH + 3-chlorobenzaldehyde  (cytoplasm)
   Genes: AAD3

12897. Putative aryl-alcohol dehydrogenase AAD3 (EC 1.1.1.-)
   H+ + NADH + 3-chlorobenzaldehyde => NAD + 3-chlorobenzyl alcohol  (cytoplasm)
   Genes: AAD3

12898. Putative aryl-alcohol dehydrogenase AAD3 (EC 1.1.1.-)
   NAD + 3-chlorobenzyl alcohol => H+ + NADH + 3-chlorobenzaldehyde  (cytoplasm)
   Genes: AAD4

12899. Putative aryl-alcohol dehydrogenase AAD3 (EC 1.1.1.-)
   H+ + NADH + 3-chlorobenzaldehyde => NAD + 3-chlorobenzyl alcohol  (cytoplasm)
   Genes: AAD4

12900. Putative aryl-alcohol dehydrogenase AAD3 (EC 1.1.1.-)
   NAD + 3-chlorobenzyl alcohol => H+ + NADH + 3-chlorobenzaldehyde  (cytoplasm)
   Genes: AAD10

12901. Putative aryl-alcohol dehydrogenase AAD3 (EC 1.1.1.-)
   H+ + NADH + 3-chlorobenzaldehyde => NAD + 3-chlorobenzyl alcohol  (cytoplasm)
   Genes: AAD10

12902. Putative aryl-alcohol dehydrogenase AAD3 (EC 1.1.1.-)
   NAD + 3-chlorobenzyl alcohol => H+ + NADH + 3-chlorobenzaldehyde  (cytoplasm)
   Genes: AAD14

12903. Putative aryl-alcohol dehydrogenase AAD3 (EC 1.1.1.-)
   H+ + NADH + 3-chlorobenzaldehyde => NAD + 3-chlorobenzyl alcohol  (cytoplasm)
   Genes: AAD14

12904. Putative aryl-alcohol dehydrogenase AAD3 (EC 1.1.1.-)
   NAD + 3-chlorobenzyl alcohol => H+ + NADH + 3-chlorobenzaldehyde  (cytoplasm)
   Genes: AAD15

12905. Putative aryl-alcohol dehydrogenase AAD3 (EC 1.1.1.-)
   H+ + NADH + 3-chlorobenzaldehyde => NAD + 3-chlorobenzyl alcohol  (cytoplasm)
   Genes: AAD15

12906. Putative aryl-alcohol dehydrogenase AAD3 (EC 1.1.1.-)
   NAD + 3-chlorobenzyl alcohol => H+ + NADH + 3-chlorobenzaldehyde  (cytoplasm)
   Genes: YPL088W

12907. Putative aryl-alcohol dehydrogenase AAD3 (EC 1.1.1.-)
   H+ + NADH + 3-chlorobenzaldehyde => NAD + 3-chlorobenzyl alcohol  (cytoplasm)
   Genes: YPL088W

12908. Putative aryl-alcohol dehydrogenase AAD3 (EC 1.1.1.-)
   NAD + 3-hydroxybenzyl alcohol => H+ + NADH + 3-hydroxybenzaldehyde  (cytoplasm)
   Genes: AAD3

12909. Putative aryl-alcohol dehydrogenase AAD3 (EC 1.1.1.-)
   H+ + NADH + 3-hydroxybenzaldehyde => NAD + 3-hydroxybenzyl alcohol  (cytoplasm)
   Genes: AAD3

12910. Putative aryl-alcohol dehydrogenase AAD3 (EC 1.1.1.-)
   NAD + 3-hydroxybenzyl alcohol => H+ + NADH + 3-hydroxybenzaldehyde  (cytoplasm)
   Genes: AAD4

12911. Putative aryl-alcohol dehydrogenase AAD3 (EC 1.1.1.-)
   H+ + NADH + 3-hydroxybenzaldehyde => NAD + 3-hydroxybenzyl alcohol  (cytoplasm)
   Genes: AAD4

12912. Putative aryl-alcohol dehydrogenase AAD3 (EC 1.1.1.-)
   NAD + 3-hydroxybenzyl alcohol => H+ + NADH + 3-hydroxybenzaldehyde  (cytoplasm)
   Genes: AAD10

12913. Putative aryl-alcohol dehydrogenase AAD3 (EC 1.1.1.-)
   H+ + NADH + 3-hydroxybenzaldehyde => NAD + 3-hydroxybenzyl alcohol  (cytoplasm)
   Genes: AAD10

12914. Putative aryl-alcohol dehydrogenase AAD3 (EC 1.1.1.-)
   NAD + 3-hydroxybenzyl alcohol => H+ + NADH + 3-hydroxybenzaldehyde  (cytoplasm)
   Genes: AAD14

12915. Putative aryl-alcohol dehydrogenase AAD3 (EC 1.1.1.-)
   H+ + NADH + 3-hydroxybenzaldehyde => NAD + 3-hydroxybenzyl alcohol  (cytoplasm)
   Genes: AAD14

12916. Putative aryl-alcohol dehydrogenase AAD3 (EC 1.1.1.-)
   NAD + 3-hydroxybenzyl alcohol => H+ + NADH + 3-hydroxybenzaldehyde  (cytoplasm)
   Genes: AAD15

12917. Putative aryl-alcohol dehydrogenase AAD3 (EC 1.1.1.-)
   H+ + NADH + 3-hydroxybenzaldehyde => NAD + 3-hydroxybenzyl alcohol  (cytoplasm)
   Genes: AAD15

12918. Putative aryl-alcohol dehydrogenase AAD3 (EC 1.1.1.-)
   NAD + 3-hydroxybenzyl alcohol => H+ + NADH + 3-hydroxybenzaldehyde  (cytoplasm)
   Genes: YPL088W

12919. Putative aryl-alcohol dehydrogenase AAD3 (EC 1.1.1.-)
   H+ + NADH + 3-hydroxybenzaldehyde => NAD + 3-hydroxybenzyl alcohol  (cytoplasm)
   Genes: YPL088W

12920. Putative aryl-alcohol dehydrogenase AAD3 (EC 1.1.1.-)
   NAD + 3-methylbenzyl alcohol => H+ + NADH + 3-methylbenzaldehyde  (cytoplasm)
   Genes: AAD3

12921. Putative aryl-alcohol dehydrogenase AAD3 (EC 1.1.1.-)
   H+ + NADH + 3-methylbenzaldehyde => NAD + 3-methylbenzyl alcohol  (cytoplasm)
   Genes: AAD3

12922. Putative aryl-alcohol dehydrogenase AAD3 (EC 1.1.1.-)
   NAD + 3-methylbenzyl alcohol => H+ + NADH + 3-methylbenzaldehyde  (cytoplasm)
   Genes: AAD4

12923. Putative aryl-alcohol dehydrogenase AAD3 (EC 1.1.1.-)
   H+ + NADH + 3-methylbenzaldehyde => NAD + 3-methylbenzyl alcohol  (cytoplasm)
   Genes: AAD4

12924. Putative aryl-alcohol dehydrogenase AAD3 (EC 1.1.1.-)
   NAD + 3-methylbenzyl alcohol => H+ + NADH + 3-methylbenzaldehyde  (cytoplasm)
   Genes: AAD10

12925. Putative aryl-alcohol dehydrogenase AAD3 (EC 1.1.1.-)
   H+ + NADH + 3-methylbenzaldehyde => NAD + 3-methylbenzyl alcohol  (cytoplasm)
   Genes: AAD10

12926. Putative aryl-alcohol dehydrogenase AAD3 (EC 1.1.1.-)
   NAD + 3-methylbenzyl alcohol => H+ + NADH + 3-methylbenzaldehyde  (cytoplasm)
   Genes: AAD14

12927. Putative aryl-alcohol dehydrogenase AAD3 (EC 1.1.1.-)
   H+ + NADH + 3-methylbenzaldehyde => NAD + 3-methylbenzyl alcohol  (cytoplasm)
   Genes: AAD14

12928. Putative aryl-alcohol dehydrogenase AAD3 (EC 1.1.1.-)
   NAD + 3-methylbenzyl alcohol => H+ + NADH + 3-methylbenzaldehyde  (cytoplasm)
   Genes: AAD15

12929. Putative aryl-alcohol dehydrogenase AAD3 (EC 1.1.1.-)
   H+ + NADH + 3-methylbenzaldehyde => NAD + 3-methylbenzyl alcohol  (cytoplasm)
   Genes: AAD15

12930. Putative aryl-alcohol dehydrogenase AAD3 (EC 1.1.1.-)
   NAD + 3-methylbenzyl alcohol => H+ + NADH + 3-methylbenzaldehyde  (cytoplasm)
   Genes: YPL088W

12931. Putative aryl-alcohol dehydrogenase AAD3 (EC 1.1.1.-)
   H+ + NADH + 3-methylbenzaldehyde => NAD + 3-methylbenzyl alcohol  (cytoplasm)
   Genes: YPL088W

12932. Putative aryl-alcohol dehydrogenase AAD3 (EC 1.1.1.-)
   NAD + 4-isopropylbenzyl alcohol => H+ + NADH + p-cumic aldehyde  (cytoplasm)
   Genes: AAD3

12933. Putative aryl-alcohol dehydrogenase AAD3 (EC 1.1.1.-)
   H+ + NADH + p-cumic aldehyde => NAD + 4-isopropylbenzyl alcohol  (cytoplasm)
   Genes: AAD3

12934. Putative aryl-alcohol dehydrogenase AAD3 (EC 1.1.1.-)
   NAD + 4-isopropylbenzyl alcohol => H+ + NADH + p-cumic aldehyde  (cytoplasm)
   Genes: AAD4

12935. Putative aryl-alcohol dehydrogenase AAD3 (EC 1.1.1.-)
   H+ + NADH + p-cumic aldehyde => NAD + 4-isopropylbenzyl alcohol  (cytoplasm)
   Genes: AAD4

12936. Putative aryl-alcohol dehydrogenase AAD3 (EC 1.1.1.-)
   NAD + 4-isopropylbenzyl alcohol => H+ + NADH + p-cumic aldehyde  (cytoplasm)
   Genes: AAD10

12937. Putative aryl-alcohol dehydrogenase AAD3 (EC 1.1.1.-)
   H+ + NADH + p-cumic aldehyde => NAD + 4-isopropylbenzyl alcohol  (cytoplasm)
   Genes: AAD10

12938. Putative aryl-alcohol dehydrogenase AAD3 (EC 1.1.1.-)
   NAD + 4-isopropylbenzyl alcohol => H+ + NADH + p-cumic aldehyde  (cytoplasm)
   Genes: AAD14

12939. Putative aryl-alcohol dehydrogenase AAD3 (EC 1.1.1.-)
   H+ + NADH + p-cumic aldehyde => NAD + 4-isopropylbenzyl alcohol  (cytoplasm)
   Genes: AAD14

12940. Putative aryl-alcohol dehydrogenase AAD3 (EC 1.1.1.-)
   NAD + 4-isopropylbenzyl alcohol => H+ + NADH + p-cumic aldehyde  (cytoplasm)
   Genes: AAD15

12941. Putative aryl-alcohol dehydrogenase AAD3 (EC 1.1.1.-)
   H+ + NADH + p-cumic aldehyde => NAD + 4-isopropylbenzyl alcohol  (cytoplasm)
   Genes: AAD15

12942. Putative aryl-alcohol dehydrogenase AAD3 (EC 1.1.1.-)
   NAD + 4-isopropylbenzyl alcohol => H+ + NADH + p-cumic aldehyde  (cytoplasm)
   Genes: YPL088W

12943. Putative aryl-alcohol dehydrogenase AAD3 (EC 1.1.1.-)
   H+ + NADH + p-cumic aldehyde => NAD + 4-isopropylbenzyl alcohol  (cytoplasm)
   Genes: YPL088W

12944. Putative aryl-alcohol dehydrogenase AAD3 (EC 1.1.1.-)
   NAD + 4-methylbenzyl alcohol => H+ + NADH + 4-methylbenzaldehyde  (cytoplasm)
   Genes: AAD3

12945. Putative aryl-alcohol dehydrogenase AAD3 (EC 1.1.1.-)
   H+ + NADH + 4-methylbenzaldehyde => NAD + 4-methylbenzyl alcohol  (cytoplasm)
   Genes: AAD3

12946. Putative aryl-alcohol dehydrogenase AAD3 (EC 1.1.1.-)
   NAD + 4-methylbenzyl alcohol => H+ + NADH + 4-methylbenzaldehyde  (cytoplasm)
   Genes: AAD4

12947. Putative aryl-alcohol dehydrogenase AAD3 (EC 1.1.1.-)
   H+ + NADH + 4-methylbenzaldehyde => NAD + 4-methylbenzyl alcohol  (cytoplasm)
   Genes: AAD4

12948. Putative aryl-alcohol dehydrogenase AAD3 (EC 1.1.1.-)
   NAD + 4-methylbenzyl alcohol => H+ + NADH + 4-methylbenzaldehyde  (cytoplasm)
   Genes: AAD10

12949. Putative aryl-alcohol dehydrogenase AAD3 (EC 1.1.1.-)
   H+ + NADH + 4-methylbenzaldehyde => NAD + 4-methylbenzyl alcohol  (cytoplasm)
   Genes: AAD10

12950. Putative aryl-alcohol dehydrogenase AAD3 (EC 1.1.1.-)
   NAD + 4-methylbenzyl alcohol => H+ + NADH + 4-methylbenzaldehyde  (cytoplasm)
   Genes: AAD14

12951. Putative aryl-alcohol dehydrogenase AAD3 (EC 1.1.1.-)
   H+ + NADH + 4-methylbenzaldehyde => NAD + 4-methylbenzyl alcohol  (cytoplasm)
   Genes: AAD14

12952. Putative aryl-alcohol dehydrogenase AAD3 (EC 1.1.1.-)
   NAD + 4-methylbenzyl alcohol => H+ + NADH + 4-methylbenzaldehyde  (cytoplasm)
   Genes: AAD15

12953. Putative aryl-alcohol dehydrogenase AAD3 (EC 1.1.1.-)
   H+ + NADH + 4-methylbenzaldehyde => NAD + 4-methylbenzyl alcohol  (cytoplasm)
   Genes: AAD15

12954. Putative aryl-alcohol dehydrogenase AAD3 (EC 1.1.1.-)
   NAD + 4-methylbenzyl alcohol => H+ + NADH + 4-methylbenzaldehyde  (cytoplasm)
   Genes: YPL088W

12955. Putative aryl-alcohol dehydrogenase AAD3 (EC 1.1.1.-)
   H+ + NADH + 4-methylbenzaldehyde => NAD + 4-methylbenzyl alcohol  (cytoplasm)
   Genes: YPL088W

12956. Benzyl alcohol:NAD+ oxidoreductase
   NAD + benzyl alcohol => H+ + NADH + benzaldehyde  (cytoplasm)
   Genes: AAD3

12957. Benzyl alcohol:NAD+ oxidoreductase
   H+ + NADH + benzaldehyde => NAD + benzyl alcohol  (cytoplasm)
   Genes: AAD3

12958. Benzyl alcohol:NAD+ oxidoreductase
   NAD + benzyl alcohol => H+ + NADH + benzaldehyde  (cytoplasm)
   Genes: AAD4

12959. Benzyl alcohol:NAD+ oxidoreductase
   H+ + NADH + benzaldehyde => NAD + benzyl alcohol  (cytoplasm)
   Genes: AAD4

12960. Benzyl alcohol:NAD+ oxidoreductase
   NAD + benzyl alcohol => H+ + NADH + benzaldehyde  (cytoplasm)
   Genes: AAD10

12961. Benzyl alcohol:NAD+ oxidoreductase
   H+ + NADH + benzaldehyde => NAD + benzyl alcohol  (cytoplasm)
   Genes: AAD10

12962. Benzyl alcohol:NAD+ oxidoreductase
   NAD + benzyl alcohol => H+ + NADH + benzaldehyde  (cytoplasm)
   Genes: AAD14

12963. Benzyl alcohol:NAD+ oxidoreductase
   H+ + NADH + benzaldehyde => NAD + benzyl alcohol  (cytoplasm)
   Genes: AAD14

12964. Benzyl alcohol:NAD+ oxidoreductase
   NAD + benzyl alcohol => H+ + NADH + benzaldehyde  (cytoplasm)
   Genes: AAD15

12965. Benzyl alcohol:NAD+ oxidoreductase
   H+ + NADH + benzaldehyde => NAD + benzyl alcohol  (cytoplasm)
   Genes: AAD15

12966. Benzyl alcohol:NAD+ oxidoreductase
   NAD + benzyl alcohol => H+ + NADH + benzaldehyde  (cytoplasm)
   Genes: YPL088W

12967. Benzyl alcohol:NAD+ oxidoreductase
   H+ + NADH + benzaldehyde => NAD + benzyl alcohol  (cytoplasm)
   Genes: YPL088W

12968. 4a-hydroxytetrahydrobiopterin hydro-lyase
   4a-Hydroxytetrahydrobiopterin => H2O + Dihydrobiopterin  (mitochondrion)
   Genes: MCO14

12969. 4a-hydroxytetrahydrobiopterin hydro-lyase
   H2O + Dihydrobiopterin => 4a-Hydroxytetrahydrobiopterin  (mitochondrion)
   Genes: MCO14

12970. 2-Deoxy-D-glucose 6-phosphate phosphohydrolase
   H2O + 2-deoxy-D-glucose 6-phosphate => phosphate + 2-deoxy-D-glucose  (cytoplasm)
   Genes: DOG2

12971. 2-Deoxy-D-glucose 6-phosphate phosphohydrolase
   phosphate + 2-deoxy-D-glucose => H2O + 2-deoxy-D-glucose 6-phosphate  (cytoplasm)
   Genes: DOG2

12972. 2-Deoxy-D-glucose 6-phosphate phosphohydrolase
   H2O + 2-deoxy-D-glucose 6-phosphate => phosphate + 2-deoxy-D-glucose  (cytoplasm)
   Genes: DOG1

12973. 2-Deoxy-D-glucose 6-phosphate phosphohydrolase
   phosphate + 2-deoxy-D-glucose => H2O + 2-deoxy-D-glucose 6-phosphate  (cytoplasm)
   Genes: DOG1

12974. S-Adenosyl-L-methionine:histone-L-lysine N6-methyltransferase
   S-adenosyl-L-methionine + L-lysine-[histone] => H+ + S-adenosyl-L-homocysteine + N6-methyl-L-lysine-[histone]  (nucleus)
   Genes: SET1

12975. S-Adenosyl-L-methionine:histone-L-lysine N6-methyltransferase
   H+ + S-adenosyl-L-homocysteine + N6-methyl-L-lysine-[histone] => S-adenosyl-L-methionine + L-lysine-[histone]  (nucleus)
   Genes: SET1

12976. S-Adenosyl-L-methionine:histone-L-lysine N6-methyltransferase
   S-adenosyl-L-methionine + L-lysine-[histone] => H+ + S-adenosyl-L-homocysteine + N6-methyl-L-lysine-[histone]  (nucleus)
   Genes: DOT1

12977. S-Adenosyl-L-methionine:histone-L-lysine N6-methyltransferase
   H+ + S-adenosyl-L-homocysteine + N6-methyl-L-lysine-[histone] => S-adenosyl-L-methionine + L-lysine-[histone]  (nucleus)
   Genes: DOT1

12978. S-Adenosyl-L-methionine:histone-L-lysine N6-methyltransferase
   S-adenosyl-L-methionine + L-lysine-[histone] => H+ + S-adenosyl-L-homocysteine + N6-methyl-L-lysine-[histone]  (nucleus)
   Genes: SET2

12979. S-Adenosyl-L-methionine:histone-L-lysine N6-methyltransferase
   H+ + S-adenosyl-L-homocysteine + N6-methyl-L-lysine-[histone] => S-adenosyl-L-methionine + L-lysine-[histone]  (nucleus)
   Genes: SET2

12980. NADH:ferricytochrome-b5 oxidoreductase
   NADH + 2 Ferricytochrome b5 => H+ + NAD + 2 Ferrocytochrome b5  (endoplasmic reticulum)
   Genes: CBR1

12981. NADH:ferricytochrome-b5 oxidoreductase
   H+ + NAD + 2 Ferrocytochrome b5 => NADH + 2 Ferricytochrome b5  (endoplasmic reticulum)
   Genes: CBR1

12982. NADH:ferricytochrome-b5 oxidoreductase
   NADH + 2 Ferricytochrome b5 => H+ + NAD + 2 Ferrocytochrome b5  (endoplasmic reticulum)
   Genes: PGA3